Shikimate Pathway in an organism or community that the file does not name
Subsystem of Model Exported from COBRA Toolbox (emilpaulitz/PCM), a genome-scale metabolic model of an organism or community that the file does not name. It holds 16 reactions and 8 genes.

1. 5-O-(1-Carboxyvinyl)-3-phosphoshikimate phosphate-lyase (chorismate-forming) (R01714), EC 4.2.3.5
   5-Enolpyruvyl-shikimate-3-phosphate + 12.5904 prot_G00338 -> Orthophosphate + Chorismate  (chloroplast)
   Genes: ATCol_0_1G43850

2. Phosphoenolpyruvate:D-erythrose-4-phosphate C-(1-carboxyvinyl)transferase (phosphate hydrolysing, 2-carboxy-2-oxoethyl-forming) (R01826_EXP_1), EC 2.5.1.54
   H2O, water + Phosphoenolpyruvate + Erythrose 4-phosphate + 0.1111 prot_G00321 -> Orthophosphate + 3-Deoxy-D-arabino-heptulosonate-7-phosphate  (chloroplast)
   Genes: ATCol_0_1G30190

3. Phosphoenolpyruvate:D-erythrose-4-phosphate C-(1-carboxyvinyl)transferase (phosphate hydrolysing, 2-carboxy-2-oxoethyl-forming) (reversible) (R01826_REV_EXP_1), EC 2.5.1.54
   Orthophosphate + 3-Deoxy-D-arabino-heptulosonate-7-phosphate + 0.1111 prot_G00321 -> H2O, water + Phosphoenolpyruvate + Erythrose 4-phosphate  (chloroplast)
   Genes: ATCol_0_1G30190

4. Phosphoenolpyruvate:D-erythrose-4-phosphate C-(1-carboxyvinyl)transferase (phosphate hydrolysing, 2-carboxy-2-oxoethyl-forming) (R01826_EXP_2), EC 2.5.1.54
   H2O, water + Phosphoenolpyruvate + Erythrose 4-phosphate + 0.106965 prot_G01108 -> Orthophosphate + 3-Deoxy-D-arabino-heptulosonate-7-phosphate  (chloroplast)
   Genes: ATCol_0_4G44520

5. Phosphoenolpyruvate:D-erythrose-4-phosphate C-(1-carboxyvinyl)transferase (phosphate hydrolysing, 2-carboxy-2-oxoethyl-forming) (reversible) (R01826_REV_EXP_2), EC 2.5.1.54
   Orthophosphate + 3-Deoxy-D-arabino-heptulosonate-7-phosphate + 0.106965 prot_G01108 -> H2O, water + Phosphoenolpyruvate + Erythrose 4-phosphate  (chloroplast)
   Genes: ATCol_0_4G44520

6. Phosphoenolpyruvate:D-erythrose-4-phosphate C-(1-carboxyvinyl)transferase (phosphate hydrolysing, 2-carboxy-2-oxoethyl-forming) (R01826_EXP_3), EC 2.5.1.54
   H2O, water + Phosphoenolpyruvate + Erythrose 4-phosphate + 0.110392 prot_G01147 -> Orthophosphate + 3-Deoxy-D-arabino-heptulosonate-7-phosphate  (chloroplast)
   Genes: ATCol_0_4G50790

7. Phosphoenolpyruvate:D-erythrose-4-phosphate C-(1-carboxyvinyl)transferase (phosphate hydrolysing, 2-carboxy-2-oxoethyl-forming) (reversible) (R01826_REV_EXP_3), EC 2.5.1.54
   Orthophosphate + 3-Deoxy-D-arabino-heptulosonate-7-phosphate + 0.110392 prot_G01147 -> H2O, water + Phosphoenolpyruvate + Erythrose 4-phosphate  (chloroplast)
   Genes: ATCol_0_4G50790

8. 3-dehydroquinate hydro-lyase (reversible) (R03084_REV), EC 4.2.1.10
   H2O, water + 3-Dehydroshikimate + 0.0491855 prot_G00759 -> 3-Dehydroquinate  (chloroplast)
   Genes: ATCol_0_3G15250

9. 3-dehydroquinate hydro-lyase (R03084), EC 4.2.1.10
   3-Dehydroquinate + 0.0491855 prot_G00759 -> H2O, water + 3-Dehydroshikimate  (chloroplast)
   Genes: ATCol_0_3G15250

10. shikimate:NADP+ 3-oxidoreductase (R02413), EC 1.1.1.25, 1.1.1.282
   NADPH + H+, proton + 3-Dehydroshikimate + 0.046345 prot_G00759 -> NADP+ + Shikimate  (chloroplast)
   Genes: ATCol_0_3G15250

11. SA kinase (SAK_h), EC 2.7.1.71
   Adenosine 5-triphosphate + Shikimate + 0.448643 prot_standard -> Adenosine 5-diphosphate + H+, proton + Shikimate 3-phosphate  (chloroplast)

12. phosphoenolpyruvate:3-phosphoshikimate 5-O-(1-carboxyvinyl)-transferase (R03460_EXP_1), EC 2.5.1.19
   Phosphoenolpyruvate + Shikimate 3-phosphate + 0.128914 prot_G00119 -> Orthophosphate + 5-Enolpyruvyl-shikimate-3-phosphate  (chloroplast)
   Genes: ATCol_0_1G43860

13. phosphoenolpyruvate:3-phosphoshikimate 5-O-(1-carboxyvinyl)-transferase (reversible) (R03460_REV_EXP_1), EC 2.5.1.19
   Orthophosphate + 5-Enolpyruvyl-shikimate-3-phosphate + 0.128914 prot_G00119 -> Phosphoenolpyruvate + Shikimate 3-phosphate  (chloroplast)
   Genes: ATCol_0_1G43860

14. phosphoenolpyruvate:3-phosphoshikimate 5-O-(1-carboxyvinyl)-transferase (R03460_EXP_2), EC 2.5.1.19
   Phosphoenolpyruvate + Shikimate 3-phosphate + 0.128694 prot_G00609 -> Orthophosphate + 5-Enolpyruvyl-shikimate-3-phosphate  (chloroplast)
   Genes: ATCol_0_2G49610

15. phosphoenolpyruvate:3-phosphoshikimate 5-O-(1-carboxyvinyl)-transferase (reversible) (R03460_REV_EXP_2), EC 2.5.1.19
   Orthophosphate + 5-Enolpyruvyl-shikimate-3-phosphate + 0.128694 prot_G00609 -> Phosphoenolpyruvate + Shikimate 3-phosphate  (chloroplast)
   Genes: ATCol_0_2G49610

16. 2-Dehydro-3-deoxy-D-arabino-heptonate 7-phosphate phosphate-lyase (cyclyzing) (R03083), EC 4.2.3.4
   3-Deoxy-D-arabino-heptulosonate-7-phosphate + 0.000445233 prot_G01348 -> Orthophosphate + 3-Dehydroquinate  (chloroplast)
   Genes: ATCol_0_5G63090

Genes: ATCol_0_1G43850, ATCol_0_1G30190, ATCol_0_4G44520, ATCol_0_4G50790, ATCol_0_3G15250, ATCol_0_5G63090, ATCol_0_1G43860, ATCol_0_2G49610